One subsystem of Path2Models BMID000000142707, a genome-scale metabolic model of Clostridium thermocellum (strain DSM 1313 / LMG 6656 / LQ8): 3 reactions and 3 genes.
The model assigns no subsystems; reactions are grouped by the KEGG pathway of their KEGG reaction, so a group may be only a fragment of its pathway. Arrows are two-way because the pipeline did not curate directions.

reaction | equation | compartment | EC | gene rule | PMID
S-adenosylmethioninamine:spermidine 3-aminopropyltransferase | H(+) + 5'-S-methyl-5'-thioadenosine + spermine(4+) ⇌ spermidine(3+) + S-adenosylmethioninaminium | intracellular | 2.5.1.16, 2.5.1.22 | Clo1313_1530 | -
(R)-Pantoate:beta-alanine ligase (AMP-forming) | H(+) + diphosphate(3-) + AMP + (R)-pantothenate ⇌ beta-alanine zwitterion + ATP + (R)-pantoate | intracellular | 6.3.2.1 | Clo1313_1317 | -
L-aspartate 1-carboxy-lyase (beta-alanine-forming) | H(+) + L-aspartate(1-) ⇌ CO(2) + beta-alanine zwitterion | intracellular | 4.1.1.11, 4.1.1.15 | Clo1313_1318 | -

Subsystem: beta-Alanine metabolism